One subsystem of Path2Models BMID000000142264, a genome-scale metabolic model of Helicobacter pylori 2018: 13 reactions and 11 genes.
The model assigns no subsystems; reactions are grouped by the KEGG pathway of their KEGG reaction, so a group may be only a fragment of its pathway. Arrows are two-way because the pipeline did not curate directions.

1. D-fructose-1,6-bisphosphate D-glyceraldehyde-3-phosphate-lyase (glycerone-phosphate-forming), EC 4.1.2.13
   D-fructofuranose 1,6-bisphosphate(4-) <=> D-glyceraldehyde 3-phosphate + glycerone phosphate  (intracellular)
   Genes: hp2018_0183
   KEGG R01068, R01070

2. D-glyceraldehyde-3-phosphate:NAD+ oxidoreductase (phosphorylating), EC 1.2.1.12, 1.2.1.13, 1.2.1.59
   H(+) + NADH(2-) + 3-phosphonato-D-glyceroyl phosphate(4-) <=> D-glyceraldehyde 3-phosphate + NAD(+) + phosphate  (intracellular)
   Genes: hp2018_0906 or hp2018_1309
   KEGG R01061

3. D-glyceraldehyde-3-phosphate aldose-ketose-isomerase, EC 5.3.1.1
   glycerone phosphate <=> D-glyceraldehyde 3-phosphate  (intracellular)
   Genes: hp2018_0201
   KEGG R01015

4. Sedoheptulose-7-phosphate:D-glyceraldehyde-3-phosphate glycolaldehyde transferase, EC 2.2.1.1
   sedoheptulose 7-phosphate(2-) + D-glyceraldehyde 3-phosphate <=> D-xylulose 5-phosphate(2-) + D-ribose 5-phosphate  (intracellular)
   Genes: hp2018_0365
   KEGG R01641

5. D-ribose-5-phosphate aldose-ketose-isomerase, EC 5.3.1.20, 5.3.1.6
   D-ribulose 5-phosphate(2-) <=> D-ribose 5-phosphate  (intracellular)
   Genes: hp2018_0563
   KEGG R01056

6. D-Ribulose-5-phosphate 3-epimerase, EC 5.1.3.1
   D-xylulose 5-phosphate(2-) <=> D-ribulose 5-phosphate(2-)  (intracellular)
   Genes: hp2018_1487
   KEGG R01529

7. D-Fructose 6-phosphate:D-glyceraldehyde-3-phosphate glycolaldehyde transferase, EC 2.2.1.1
   D-xylulose 5-phosphate(2-) + D-erythrose 4-phosphate(2-) <=> D-glyceraldehyde 3-phosphate + beta-D-fructofuranose 6-phosphate(2-)  (intracellular)
   Genes: hp2018_0365
   KEGG R01067, R01830

8. D-glyceraldehyde-3-phosphate:NADP+ oxidoreductase (phosphorylating), EC 1.2.1.13, 1.2.1.59
   H(+) + 3-phosphonato-D-glyceroyl phosphate(4-) + NADPH <=> NADP(+) + D-glyceraldehyde 3-phosphate + phosphate  (intracellular)
   Genes: hp2018_0906 or hp2018_1309
   KEGG R01063

9. D-Fructose-1,6-bisphosphate 1-phosphohydrolase, EC 3.1.3.11
   H2O + D-fructofuranose 1,6-bisphosphate(4-) <=> beta-D-fructofuranose 6-phosphate(2-) + phosphate  (intracellular)
   Genes: hp2018_1488
   KEGG R00762, R04780

10. Sedoheptulose 1,7-bisphosphate D-glyceraldehyde-3-phosphate-lyase, EC 4.1.2.-, 4.1.2.13
   D-erythrose 4-phosphate(2-) + glycerone phosphate <=> sedoheptulose 1,7-bisphosphate(4-)  (intracellular)
   Genes: hp2018_0183
   KEGG R01829

11. ATP:3-phospho-D-glycerate 1-phosphotransferase, EC 2.7.2.3
   3-phosphonato-D-glyceroyl phosphate(4-) + ADP <=> 3-phospho-D-glycerate + ATP  (intracellular)
   Genes: hp2018_1308
   KEGG R01512

12. L-Aspartate:2-oxoglutarate aminotransferase, EC 2.6.1.1
   oxaloacetate + L-glutamate <=> 2-oxoglutarate + L-aspartate(1-)  (intracellular)
   Genes: hp2018_0661
   KEGG R00355

13. L-Alanine:2-oxoglutarate aminotransferase, EC 2.6.1.2
   pyruvate + L-glutamate <=> 2-oxoglutarate + L-alanine zwitterion  (intracellular)
   Genes: hp2018_1475 or hp2018_0661
   KEGG R00258

Genes: hp2018_0183, hp2018_0906, hp2018_1309, hp2018_0201, hp2018_1488, hp2018_1308, hp2018_0365, hp2018_0563, hp2018_1487, hp2018_0661, hp2018_1475

Subsystem: Carbon fixation in photosynthetic organisms